Generated by homology with MetaCyc database (JunGeng/Microbiota-D3): pyrimidine deoxyribonucleosides salvage
Organism: Intestinibacter bartlettii DSM 16795
3 reactions and 2 genes.

1. 2'-deoxycytidine deaminase, EC 3.5.4.5
   2'-deoxycytidine + H+ + H2O => ammonium + 2'-deoxyuridine  (system)
   Genes: NQ514_RS09270

2. 2'-deoxyuridine kinase;2''-deoxyuridine kinase;2'-deoxyuridinee kinase, EC 2.7.1.145, 2.7.1.21
   ATP + 2'-deoxyuridine => ADP + dUMP + H+  (system)
   Genes: NQ514_RS08145

3. thymidine kinase, EC 2.7.1.145, 2.7.1.21
   ATP + thymidine => ADP + H+ + dTMP  (system)
   Genes: NQ514_RS08145